One subsystem of GCA_051201525.1 (dienerlab/2026_strain_course), a genome-scale metabolic model of an organism or community that the file does not name: 7 reactions and 4 genes.

1. Glycolate oxidase, EC 1.1.99.14
   Ubiquinone-8 + Glycolate => Glyoxalate + Ubiquinol-8  (cytosol)

2. glyoxylate carboxy-lyase (dimerizing; tartronate-semialdehyde-forming), EC 4.1.1.47
   H+ + 2 Glyoxalate => CO2 + Tartronate semialdehyde  (cytosol)
   Genes: CP170812_1_749

3. (R)-Glycerate:NAD+ oxidoreductase, EC 1.1.1.60
   H+ + Tartronate semialdehyde + NADH => NAD + Glycerate  (cytosol)
   Genes: CP170812_1_238

4. ATP:(R)-glycerate 2-phosphotransferase, EC 2.7.1.165
   ATP + Glycerate => H+ + ADP + 2-Phospho-D-glycerate  (cytosol)
   Genes: CP170812_1_236 or CP170812_1_966

5. (R)-Glycerate:NADP+ oxidoreductase, EC 1.1.1.60
   H+ + Tartronate semialdehyde + NADPH => NADP + Glycerate  (cytosol)
   Genes: CP170812_1_238

6. Glycolate:(FAD) 2-oxidoreductase, EC 1.1.99.14
   H+ + FAD + Glycolate => Glyoxalate + FADH2  (cytosol)

7. Glycolate dehydrogenase (NAD), EC 1.1.99.14
   NAD + Glycolate => H+ + Glyoxalate + NADH  (cytosol)

Genes: CP170812_1_749, CP170812_1_238, CP170812_1_236, CP170812_1_966

Subsystem: glycolate and glyoxylate degradation I